315405.0 (lanl/friendlyNets): Phenylalanine metabolism
Organism: Streptococcus gallolyticus
3 reactions and 7 genes.
The model file names no subsystems; reactions are grouped by the subsystem or pathway that their identifiers have in BiGG, VMH, KEGG or MetaCyc, so a group may be only a fragment of its pathway.

1. 2-phenylacetamide amidohydrolase (rxn01843_c0), EC 3.5.1.4
   2-Phenylacetamide + H2O + H+ <-> PACT + NH3  (cytosol)
   Genes: QIX73968.1

2. acetaldehyde:NAD+ oxidoreductase (CoA-acetylating) (rxn00171_c0), EC 1.2.1.10
   Acetaldehyde + NAD + CoA <-> NADH + Acetyl-CoA + H+  (cytosol)
   Genes: QIX73651.1 or QIX73651.1

3. L-Phenylalanine:2-oxoglutarate aminotransferase (rxn00493_c0), EC 2.6.1.1, 2.6.1.5, 2.6.1.57
   2-Oxoglutarate + L-Phenylalanine <-> L-Glutamate + Phenylpyruvate  (cytosol)
   Genes: QIX74711.1 or QIX73473.1 or QIX74650.1 or QIX74142.1 or QIX74726.1